342451.11 (emmamglass/PATHGENN): Geraniol degradation
Organism: Staphylococcus saprophyticus subsp. saprophyticus ATCC 15305 = NCTC 7292
4 reactions and 2 genes.
The model file names no subsystems; reactions are grouped by the subsystem or pathway that their identifiers have in BiGG, VMH, KEGG or MetaCyc, so a group may be only a fragment of its pathway.
Gene identifiers with a prefix, such as ssp:SSP2423, appear to be sequence matches in KEGG and can belong to other species.

1. 3-methylcrotonyl-CoA:acetyl-CoA C-acyltransferase, EC 2.3.1.-, 2.3.1.16
   5-Methyl-3-oxo-4-hexenoyl-CoA + CoA <=> Dimethylacryloyl-CoA + Acetyl-CoA  (cytosol)
   Genes: ssp:SSP2423

2. 7-methyl-3-oxo-6-octenoyl-CoA:acetyl-CoA C-acyltransferase, EC 2.3.1.-, 2.3.1.16
   7-Methyl-3-oxo-6-octenoyl-CoA + CoA <=> 5-Methylhex-4-enoyl-CoA + Acetyl-CoA  (cytosol)
   Genes: ssp:SSP2423

3. rxn07876, EC 1.2.1.-
   (R)-(+)-Citronellal + H2O + NAD <=> Citronellate + NADH + 2 H+  (cytosol)
   Genes: hhy:Halhy_4464

4. rxn07885, EC 1.2.1.-
   (S)-(-)-Citronellal + H2O + NAD <=> NADH + 2 H+ + Citronellate  (cytosol)
   Genes: hhy:Halhy_4464

Genes: ssp:SSP2423, hhy:Halhy_4464